A KEGG organism pathway
Organism: Natrarchaeobaculum sulfurireducens AArc1 (Prokaryotes > Archaea > Methanobacteriota > Natrarchaeobaculum)
Projected from a reference pathway through KEGG orthologs, so not all of it need apply to this organism.

## Reactions
* D-Ribose 5-phosphate + D-Glyceraldehyde 3-phosphate + L-Glutamine => Pyridoxal phosphate. D-Ribose 5-phosphate + D-Glyceraldehyde 3-phosphate + L-Glutamine <=> Pyridoxal phosphate + L-Glutamate + 3 H2O + Orthophosphate (R10089, EC 4.3.3.6). Catalysed by pyridoxal 5'-phosphate synthase pdxS subunit: AArc1_0698; pyridoxal 5'-phosphate synthase pdxT subunit: AArc1_0209.
* O-Phospho-4-hydroxy-L-threonine => 4-Hydroxy-L-threonine. O-Phospho-4-hydroxy-L-threonine + H2O <=> 4-Hydroxy-L-threonine + Orthophosphate (R05086, EC 4.2.3.1). Catalysed by threonine synthase: AArc1_0411, AArc1_0545, AArc1_0976, AArc1_3504.

Name of this pathway: Vitamin B6 metabolism - Natrarchaeobaculum sulfurireducens AArc1
KEGG pathway nan00750
Class: Metabolism > Metabolism of cofactors and vitamins

## Modules complete in this genome
* Pyridoxal phosphate biosynthesis, R5P + glyceraldehyde-3P + glutamine => pyridoxal-P (M00916)
